C1M14 (sirno/niche_expansion_data): Tyrosine, Tryptophan, and Phenylalanine Metabolism
Organism: an organism or community that the file does not name
20 reactions and 20 genes.
The model file names no subsystems; reactions are grouped by the subsystem or pathway that their identifiers have in BiGG, VMH, KEGG or MetaCyc, so a group may be only a fragment of its pathway.

1. 3-deoxy-D-arabino-heptulosonate 7-phosphate synthetase, EC 2.5.1.54
   D-Erythrose 4-phosphate + H2O + Phosphoenolpyruvate → 2-Dehydro-3-deoxy-D-arabino-heptonate 7-phosphate + Phosphate  (cytosol)
   Genes: SEED_fig_6666666_289154_peg_3588 or SEED_fig_6666666_289154_peg_3650

2. 3-dehydroquinate synthase, EC 4.2.3.4
   2-Dehydro-3-deoxy-D-arabino-heptonate 7-phosphate → 3-Dehydroquinate + Phosphate  (cytosol)
   Genes: SEED_fig_6666666_289154_peg_2352

3. 3-dehydroquinate dehydratase, irreversible, EC 4.2.1.10
   3-Dehydroquinate → 3-Dehydroshikimate + H2O  (cytosol)
   Genes: SEED_fig_6666666_289154_peg_200

4. Shikimate dehydrogenase, EC 1.1.1.282
   3-Dehydroshikimate + H+ + NADPH ⇌ NADP+ + Shikimate  (cytosol)
   Genes: SEED_fig_6666666_289154_peg_401

5. Shikimate kinase, EC 2.7.1.71
   ATP + Shikimate → ADP + H+ + Shikimate 5-phosphate  (cytosol)
   Genes: SEED_fig_6666666_289154_peg_2353

6. 3-phosphoshikimate 1-carboxyvinyltransferase, EC 2.5.1.19
   Phosphoenolpyruvate + Shikimate 5-phosphate ⇌ 5-O-(1-Carboxyvinyl)-3-phosphoshikimate + Phosphate  (cytosol)
   Genes: SEED_fig_6666666_289154_peg_1766

7. Chorismate synthase, EC 4.2.3.5
   5-O-(1-Carboxyvinyl)-3-phosphoshikimate → Chorismate + Phosphate  (cytosol)
   Genes: SEED_fig_6666666_289154_peg_3503

8. Anthranilate synthase, EC 4.1.3.27
   Chorismate + L-Glutamine → Anthranilate + L-Glutamate + H+ + Pyruvate  (cytosol)
   Genes: SEED_fig_6666666_289154_peg_2344 or SEED_fig_6666666_289154_peg_3012 or SEED_fig_6666666_289154_peg_3678 or (SEED_fig_6666666_289154_peg_3678 and SEED_fig_6666666_289154_peg_3680)

9. Anthranilate phosphoribosyltransferase, EC 2.4.2.18
   Anthranilate + 5-Phospho-alpha-D-ribose 1-diphosphate → Diphosphate + N-(5-Phospho-D-ribosyl)anthranilate  (cytosol)
   Genes: SEED_fig_6666666_289154_peg_3012 or SEED_fig_6666666_289154_peg_3678

10. Phosphoribosylanthranilate isomerase (irreversible), EC 5.3.1.24
   N-(5-Phospho-D-ribosyl)anthranilate → 1-(2-Carboxyphenylamino)-1-deoxy-D-ribulose 5-phosphate  (cytosol)
   Genes: SEED_fig_6666666_289154_peg_3677

11. Indole-3-glycerol-phosphate synthase, EC 4.1.1.48
   1-(2-Carboxyphenylamino)-1-deoxy-D-ribulose 5-phosphate + H+ → C'-(3-Indolyl)-glycerol 3-phosphate + CO2 + H2O  (cytosol)
   Genes: SEED_fig_6666666_289154_peg_3677

12. Tryptophan synthase (indoleglycerol phosphate), EC 4.2.1.20
   C'-(3-Indolyl)-glycerol 3-phosphate + L-Serine → Glyceraldehyde 3-phosphate + H2O + L-Tryptophan  (cytosol)
   Genes: SEED_fig_6666666_289154_peg_3676 or (SEED_fig_6666666_289154_peg_3675 and SEED_fig_6666666_289154_peg_3676)

13. Tryptophan synthase (indoleglycerol phosphate), EC 4.2.1.20
   C'-(3-Indolyl)-glycerol 3-phosphate → Glyceraldehyde 3-phosphate + Indole  (cytosol)
   Genes: SEED_fig_6666666_289154_peg_3676 or (SEED_fig_6666666_289154_peg_3675 and SEED_fig_6666666_289154_peg_3676)

14. Tryptophan synthase (indole), EC 4.2.1.20
   Indole + L-Serine → H2O + L-Tryptophan  (cytosol)
   Genes: SEED_fig_6666666_289154_peg_3676 or (SEED_fig_6666666_289154_peg_3675 and SEED_fig_6666666_289154_peg_3676)

15. Phenylalanine transaminase, EC 2.6.1.9
   2-Oxoglutarate + L-Phenylalanine ⇌ L-Glutamate + Phenylpyruvate  (cytosol)
   Genes: SEED_fig_6666666_289154_peg_1720 or SEED_fig_6666666_289154_peg_308 or SEED_fig_6666666_289154_peg_421

16. Tyrosine transaminase, EC 2.6.1.1, 2.6.1.5, 2.6.1.57
   2-Oxoglutarate + L-Tyrosine ⇌ 3-(4-Hydroxyphenyl)pyruvate + L-Glutamate  (cytosol)
   Genes: SEED_fig_6666666_289154_peg_1720 or SEED_fig_6666666_289154_peg_421

17. Indolepyruvate ferredoxin oxidoreductase (phenylpyvurate)
   CoA + Phenylpyruvate + Ferredoxin (oxidized form 4:2) ⇌ CO2 + H+ + Phenylacetyl-CoA + Ferredoxin (reduced form 4:2)  (cytosol)

18. Chorismate mutase, EC 5.4.99.5
   Chorismate → Prephenate  (cytosol)
   Genes: SEED_fig_6666666_289154_peg_3589 or SEED_fig_6666666_289154_peg_3590

19. Prephenate dehydrogenase, EC 1.3.1.12
   NAD+ + Prephenate → 3-(4-Hydroxyphenyl)pyruvate + CO2 + NADH  (cytosol)
   Genes: SEED_fig_6666666_289154_peg_3589

20. Prephenate dehydratase, EC 4.2.1.91
   H+ + Prephenate → CO2 + H2O + Phenylpyruvate  (cytosol)
   Genes: SEED_fig_6666666_289154_peg_3590

Genes: SEED_fig_6666666_289154_peg_3012, SEED_fig_6666666_289154_peg_3678, SEED_fig_6666666_289154_peg_2344, SEED_fig_6666666_289154_peg_3680, SEED_fig_6666666_289154_peg_3589, SEED_fig_6666666_289154_peg_3590, SEED_fig_6666666_289154_peg_3503, SEED_fig_6666666_289154_peg_3588, SEED_fig_6666666_289154_peg_3650, SEED_fig_6666666_289154_peg_2352, SEED_fig_6666666_289154_peg_200, SEED_fig_6666666_289154_peg_3677, SEED_fig_6666666_289154_peg_1720, SEED_fig_6666666_289154_peg_308, SEED_fig_6666666_289154_peg_421, SEED_fig_6666666_289154_peg_1766, SEED_fig_6666666_289154_peg_401, SEED_fig_6666666_289154_peg_2353, SEED_fig_6666666_289154_peg_3676, SEED_fig_6666666_289154_peg_3675